One subsystem of Gut microbiome atlas model msp_0936c, a genome-scale metabolic model of Helicobacter winghamensis (metagenomic species pangenome msp_0936c): 10 reactions.
The model file names no subsystems; reactions are grouped by the subsystem or pathway that their identifiers have in BiGG, VMH, KEGG or MetaCyc, so a group may be only a fragment of its pathway.

reaction | equation | compartment | EC | gene rule | PMID
pyruvate:thiamin diphosphate acetaldehydetransferase | Pyruvate + TPP + H+ → CO2 + 2-Hydroxyethyl-ThPP | cytosol | 1.2.4.1, 2.2.1.6, 4.1.1.1 | - | -
2-Phospho-D-glycerate hydro-lyase | 2-Phospho-D-glycerate ⇌ H2O + Phosphoenolpyruvate | cytosol | 4.2.1.11 | - | -
alpha-D-Glucose 1-phosphate 1,6-phosphomutase | Glucose-1-phosphate ⇌ D-glucose-6-phosphate | cytosol | 5.4.2.2, 5.4.2.5 | - | -
alpha-D-Glucose 6-phosphate ketol-isomerase | D-glucose-6-phosphate ⇌ beta-D-Glucose 6-phosphate | cytosol | 5.1.3.15, 5.3.1.9 | - | -
beta-D-Glucose 6-phosphate ketol-isomerase | beta-D-Glucose 6-phosphate ⇌ D-fructose-6-phosphate | cytosol | 5.3.1.9 | - | -
D-Glyceraldehyde-3-phosphate ketol-isomerase | Glyceraldehyde3-phosphate ⇌ Glycerone-phosphate | cytosol | 5.3.1.1 | - | -
D-Glyceraldehyde-3-phosphate:NAD+ oxidoreductase(phosphorylating) | NAD + Phosphate + Glyceraldehyde3-phosphate ⇌ NADH + 1,3-Bisphospho-D-glycerate | cytosol | 1.2.1.12, 1.2.1.13, 1.2.1.59 | - | -
ATP:3-phospho-D-glycerate 1-phosphotransferase | ADP + 1,3-Bisphospho-D-glycerate → ATP + H+ + 3-Phosphoglycerate | cytosol | 2.7.2.3 | - | -
2-Phospho-D-glycerate 2,3-phosphomutase | 2-Phospho-D-glycerate ⇌ 3-Phosphoglycerate | cytosol | 5.4.2.1, 5.4.2.4 | - | -
pyruvate:ferredoxin 2-oxidoreductase (CoA-acetylating) | CoA + Pyruvate + 2 Oxidizedferredoxin → CO2 + Acetyl-CoA + 2 H+ + 2 Reducedferredoxin | cytosol | 1.2.7.1 | - | -

Subsystem: Glycolysis / Gluconeogenesis